Biotin metabolism in Staphylococcus aureus subsp. aureus COL
Subsystem of Staphylococcus aureus subsp. aureus COL (ModelSEED/ProjectNotebooks), a genome-scale metabolic model of Staphylococcus aureus subsp. aureus COL. It holds 5 reactions and 5 genes.
The model file names no subsystems; reactions are grouped by the subsystem or pathway that their identifiers have in BiGG, VMH, KEGG or MetaCyc, so a group may be only a fragment of its pathway.

1. Biotin:CoA ligase (AMP-forming), EC 6.2.1.11, 6.3.4.10, 6.3.4.11
   PPi + Biotinyl-5-AMP -> H+ + BIOT + ATP  (cytosol)
   Genes: peg_1726

2. 6-Carboxyhyxanoate:CoA ligase (AMP-forming), EC 6.2.1.14
   Pimelate + H+ + CoA + ATP -> PPi + Pimeloyl-CoA + AMP  (cytosol)
   Genes: peg_2480

3. 6-Carboxyhexanoyl-CoA:L-alanine C-carboxyhexanoyltransferase, EC 2.3.1.47
   Pimeloyl-CoA + L-Alanine + H+ -> CO2 + 8-Amino-7-oxononanoate + CoA  (cytosol)
   Genes: peg_2481

4. S-Adenosyl-L-methionine:8-amino-7-oxononanoate aminotransferase, EC 2.6.1.62
   S-Adenosyl-L-methionine + 8-Amino-7-oxononanoate <-> 7-8-Diaminononanoate + S-Adenosyl-4-methylthio-2-oxobutanoate  (cytosol)
   Genes: peg_2483

5. 7,8-Diaminononanoate:carbon-dioxide cyclo-ligase, EC 6.3.3.3
   CO2 + 7-8-Diaminononanoate + ATP -> ADP + 3 H+ + Phosphate + Dethiobiotin  (cytosol)
   Genes: peg_2484

Genes: peg_1726, peg_2483, peg_2481, peg_2480, peg_2484